Gluconobacter oxydans 621H SEED model (ModelSEED/ProjectNotebooks): Methylglyoxal Metabolism
Organism: Gluconobacter oxydans 621H
3 reactions and 4 genes.

reaction | equation | compartment | EC | gene rule | PMID
(R)-S-Lactoylglutathione methylglyoxal-lyase (isomerizing) | (R)-S-Lactoylglutathione <=> GSH + 2-Oxopropanal | cytosol | 4.4.1.5 | peg.1764 | -
(S)-lactaldehyde:NAD+ oxidoreductase | H2O + NAD + L-Lactaldehyde <=> NADH + 2 H+ + L-Lactate | cytosol | 1.2.1.22 | peg.1653 or peg.2047 | -
S-(2-Hydroxyacyl)glutathione hydrolase | H2O + (R)-S-Lactoylglutathione => GSH + H+ + D-Lactate | cytosol | 3.1.2.6 | peg.264 | -